Acinetobacter_sp._ADP1_SEED_model (yw595/SEED): Biotin metabolism
Organism: Acinetobacter baylyi ADP1
4 reactions and 4 genes.
The model file names no subsystems; reactions are grouped by the subsystem or pathway that their identifiers have in BiGG, VMH, KEGG or MetaCyc, so a group may be only a fragment of its pathway.

1. 6-Carboxyhyxanoate:CoA ligase (AMP-forming), EC 6.2.1.14
   ATP + CoA + H+ + Pimelate <-> PPi + AMP + Pimeloyl-CoA  (cytosol)
   Genes: peg.1744

2. 6-Carboxyhexanoyl-CoA:L-alanine C-carboxyhexanoyltransferase, EC 2.3.1.47
   L-Alanine + H+ + Pimeloyl-CoA -> CoA + CO2 + 8-Amino-7-oxononanoate  (cytosol)
   Genes: peg.769

3. S-Adenosyl-L-methionine:8-amino-7-oxononanoate aminotransferase, EC 2.6.1.62
   S-Adenosyl-L-methionine + 8-Amino-7-oxononanoate <-> 7-8-Diaminononanoate + S-Adenosyl-4-methylthio-2-oxobutanoate  (cytosol)
   Genes: peg.768

4. 7,8-Diaminononanoate:carbon-dioxide cyclo-ligase, EC 6.3.3.3
   ATP + CO2 + 7-8-Diaminononanoate -> ADP + Phosphate + 3 H+ + Dethiobiotin  (cytosol)
   Genes: peg.829